Triacylglycerol Degradation TG(18:1(9Z)/18:1(9Z)/20:0) (SMP0012787, PW013650)

Organism: Arabidopsis thaliana
Category: Metabolic

Reactions
1. Water + TG(18:1(9Z)/18:1(9Z)/20:0)[iso3] => DG(18:1(9Z)/18:1(9Z)/0:0) + Arachidic acid + Hydrogen Ion; enzyme: triacylglycerol lipase (SDP1); EC 3.1.1.3
2. DG(18:1(9Z)/18:1(9Z)/0:0) + Water => Oleic acid + MG(0:0/18:1(9Z)/0:0) + Hydrogen Ion; enzyme: diglyceride lipase (?); EC 3.1.1.34/3.1.1.79
3. MG(0:0/18:1(9Z)/0:0) => MG(18:1(9Z)/0:0/0:0); spontaneous
4. Water + MG(18:1(9Z)/0:0/0:0) => Glycerol + Oleic acid + Hydrogen Ion; enzyme: acylhydrolase (DSEL); EC 3.1.1.23
5. Glycerol + Adenosine triphosphate <=> Adenosine diphosphate + Hydrogen Ion + Glycerol 3-phosphate; enzyme: glycerol kinase (NHO1); EC 2.7.1.30
6. Transport: Glycerol 3-phosphate [Cytosol] => Glycerol 3-phosphate [Mitochondrial Inner Membrane]; transporter: glycerol 3-phosphate transporter (?)
7. Glycerol 3-phosphate + an electron-transfer quinone => Glycerone phosphate + electron-transfer quinol; enzyme: glycerol-3-phosphate dehydrogenase (SDP6); EC 1.1.5.3

Linked pathways
diacylglycerol and triacylglycerol biosynthesis via TG(18:1(9Z)/18:1(9Z)/20:0)[iso3]

Proteins
glycerol kinase (NHO1, Q9M8L4); acylhydrolase (DSEL, O49523); glycerol 3-phosphate transporter (?, Z0Z000); glycerol-3-phosphate dehydrogenase (SDP6, Q9SS48); diglyceride lipase (?, Z0Z000); triacylglycerol lipase (SDP1, Q9LZA6)

Metabolites
Adenosine diphosphate; Adenosine triphosphate; Arachidic acid; DG(18:1(9Z)/18:1(9Z)/0:0); Glycerol; Glycerol 3-phosphate; Glycerone phosphate; Hydrogen Ion; MG(0:0/18:1(9Z)/0:0); MG(18:1(9Z)/0:0/0:0); Oleic acid; TG(18:1(9Z)/18:1(9Z)/20:0)[iso3]; Water; an electron-transfer quinone; electron-transfer quinol

Description
In higher plants, the primary seed storage reserve is triacylglycerol rather than carbohydrates. Thus, triacylglycerol degradation is an important pathway from which plants obtain energy for growth. First, triacylglycerol lipase, an enzyme localized to the oil body (storage vacuole) membrane, catalyzes the conversion of a triglyceride into a 1,2-diglyceride. Second, the predicted enzyme diglyceride lipase (coloured orange in the image) is theorized to catalyze the conversion of a 1,2-diglyceride iinto a 2-acylglycerol. Third, a 2-acylglycerol is spontaneously converted into a 1-monoglyceride. Fourth, acylhydrolase catalyzes the conversion of a 1-monoglyceride into glycerol. Fifth, glycerol kinase catalyzes the conversion of glycerol into glycerol 3-phosphate. Sixth, glycerol-3-phosphate dehydrogenase (coloured dark green in the image), localized to the mitochondrial inner membrane, catalyzes the conversion of glycerol 3-phosphate into glycerone phosphate.

References
PMID 22303259, PMID 21477884, PMID 14756771, PMID 12586344